A KEGG organism pathway
Organism: Pseudomonas protegens Pf-5 (Prokaryotes > Bacteria > other Gammaproteobacteria > Pseudomonas)
Derived from the reference map by orthology, which does not show that the pathway is active here.

Reaction sequence 1:
(1) Pyruvate => (S)-2-Acetolactate. (S)-2-Acetolactate + CO2 <=> 2 Pyruvate (R00226, EC 2.2.1.6). Catalysed by acetolactate synthase I/II/III large subunit: PFL_4812, PFL_5018, ilvB (PFL_5097), ilvB (PFL_5255); acetolactate synthase I/III small subunit: ilvN (PFL_5254).
(2) (S)-2-Acetolactate <=> 3-Hydroxy-3-methyl-2-oxobutanoic acid (R05071, EC 1.1.1.86). Catalysed by ketol-acid reductoisomerase: ilvC (PFL_5253).
(3) 3-Hydroxy-3-methyl-2-oxobutanoic acid => (R)-2,3-Dihydroxy-3-methylbutanoate. (R)-2,3-Dihydroxy-3-methylbutanoate + NADP+ <=> 3-Hydroxy-3-methyl-2-oxobutanoic acid + NADPH + H+ (R04440, EC 1.1.1.86). Catalysed by ketol-acid reductoisomerase: ilvC.
Alternative to steps 2-3: (S)-2-Acetolactate => (R)-2,3-Dihydroxy-3-methylbutanoate. (R)-2,3-Dihydroxy-3-methylbutanoate + NADP+ <=> (S)-2-Acetolactate + NADPH + H+ (R04439, EC 1.1.1.86). Catalysed by ketol-acid reductoisomerase: ilvC.
(4) (R)-2,3-Dihydroxy-3-methylbutanoate => 3-Methyl-2-oxobutanoic acid. (R)-2,3-Dihydroxy-3-methylbutanoate <=> 3-Methyl-2-oxobutanoic acid + H2O (R04441, EC 4.2.1.9). Catalysed by dihydroxy-acid dehydratase: ilvD (PFL_5877).
(5) 3-Methyl-2-oxobutanoic acid <=> L-Valine. L-Valine + 2-Oxoglutarate <=> 3-Methyl-2-oxobutanoic acid + L-Glutamate (R01214, EC 2.6.1.42). Catalysed by branched-chain amino acid aminotransferase: ilvE (PFL_2530).
(6) New starting compound: 2-Oxobutanoate => (S)-2-Aceto-2-hydroxybutanoate. Pyruvate + 2-Oxobutanoate <=> (S)-2-Aceto-2-hydroxybutanoate + CO2 (R08648, EC 2.2.1.6). Catalysed by acetolactate synthase I/II/III large subunit: PFL_4812, PFL_5018, ilvB; acetolactate synthase I/III small subunit: ilvN.
(7) (S)-2-Aceto-2-hydroxybutanoate <=> (R)-3-Hydroxy-3-methyl-2-oxopentanoate (R05069, EC 1.1.1.86). Catalysed by ketol-acid reductoisomerase: ilvC.
(8) (R)-3-Hydroxy-3-methyl-2-oxopentanoate => (R)-2,3-Dihydroxy-3-methylpentanoate. (R)-2,3-Dihydroxy-3-methylpentanoate + NADP+ <=> (R)-3-Hydroxy-3-methyl-2-oxopentanoate + NADPH + H+ (R05068, EC 1.1.1.86). Catalysed by ketol-acid reductoisomerase: ilvC.
(9) (R)-2,3-Dihydroxy-3-methylpentanoate => (S)-3-Methyl-2-oxopentanoic acid. (R)-2,3-Dihydroxy-3-methylpentanoate <=> (S)-3-Methyl-2-oxopentanoic acid + H2O (R05070, EC 4.2.1.9). Catalysed by dihydroxy-acid dehydratase: ilvD.
(10) (S)-3-Methyl-2-oxopentanoic acid <=> L-Isoleucine. L-Isoleucine + 2-Oxoglutarate <=> (S)-3-Methyl-2-oxopentanoic acid + L-Glutamate (R02199, EC 2.6.1.42). Catalysed by branched-chain amino acid aminotransferase: ilvE.

Reaction sequence 2:
(1) Oxaloacetate + Acetyl-CoA => Citrate. Citrate + CoA <=> Acetyl-CoA + H2O + Oxaloacetate (R00351, EC 2.3.3.1, 2.3.3.5). Catalysed by citrate synthase: gltA (PFL_1713); 2-methylcitrate synthase: prpC (PFL_1862).
(2) Citrate => Isocitrate. Citrate <=> cis-Aconitate + H2O (R01325, EC 4.2.1.3). Catalysed by aconitate hydratase: acnA (PFL_1929); aconitate hydratase 2 / 2-methylisocitrate dehydratase: acnB (PFL_2633). Then: Isocitrate <=> cis-Aconitate + H2O (R01900, EC 4.2.1.3). Catalysed by aconitate hydratase: acnA; aconitate hydratase 2 / 2-methylisocitrate dehydratase: acnB. Alternatively: Citrate <=> Isocitrate (R01324, EC 4.2.1.3). Catalysed by aconitate hydratase: acnA; aconitate hydratase 2 / 2-methylisocitrate dehydratase: acnB.
(3) Isocitrate => 2-Oxoglutarate. Isocitrate + NADP+ <=> Oxalosuccinate + NADPH + H+ (R01899, EC 1.1.1.42). Catalysed by isocitrate dehydrogenase: icd_1 (PFL_3888), icd_2 (PFL_3889). Then: Oxalosuccinate <=> 2-Oxoglutarate + CO2 (R00268, EC 1.1.1.42). Catalysed by isocitrate dehydrogenase: icd_1, icd_2. Alternatively: Isocitrate + NADP+ <=> 2-Oxoglutarate + CO2 + NADPH + H+ (R00267, EC 1.1.1.42). Catalysed by isocitrate dehydrogenase: icd_1, icd_2.

Reaction sequence 3:
(1) L-Glutamate => N-Acetyl-L-glutamate. Acetyl-CoA + L-Glutamate <=> CoA + N-Acetyl-L-glutamate (R00259, EC 2.3.1.1). Catalysed by glutamate N-acetyltransferase / amino-acid N-acetyltransferase: argJ (PFL_4780); amino-acid N-acetyltransferase: argA (PFL_5941).
(2) N-Acetyl-L-glutamate => N-Acetyl-L-glutamate 5-phosphate. ATP + N-Acetyl-L-glutamate <=> ADP + N-Acetyl-L-glutamate 5-phosphate (R02649, EC 2.7.2.8). Catalysed by acetylglutamate kinase: argB (PFL_6055).
(3) N-Acetyl-L-glutamate 5-phosphate => N-Acetyl-L-glutamate 5-semialdehyde. N-Acetyl-L-glutamate 5-semialdehyde + Orthophosphate + NADP+ <=> N-Acetyl-L-glutamate 5-phosphate + NADPH + H+ (R03443, EC 1.2.1.38). Catalysed by N-acetyl-gamma-glutamyl-phosphate reductase: argC (PFL_5611).
(4) N-Acetyl-L-glutamate 5-semialdehyde => N-Acetylornithine. N-Acetylornithine + 2-Oxoglutarate <=> N-Acetyl-L-glutamate 5-semialdehyde + L-Glutamate (R02283, EC 2.6.1.11). Catalysed by acetylornithine/N-succinyldiaminopimelate aminotransferase: argD (PFL_2461), pqqI (PFL_5681).
(5) N-Acetylornithine => L-Ornithine. N-Acetylornithine + H2O <=> Acetate + L-Ornithine (R00669, EC 3.5.1.16). Catalysed by acetylornithine deacetylase: argE_1 (PFL_3524), argE_2 (PFL_5942). Alternatively: N-Acetylornithine + L-Glutamate <=> L-Ornithine + N-Acetyl-L-glutamate (R02282, EC 2.3.1.35). Catalysed by glutamate N-acetyltransferase / amino-acid N-acetyltransferase: argJ.

Reaction sequence 4:
(1) 3-Methyl-2-oxobutanoic acid + Acetyl-CoA => alpha-Isopropylmalate. alpha-Isopropylmalate + CoA <=> Acetyl-CoA + 3-Methyl-2-oxobutanoic acid + H2O (R01213, EC 2.3.3.13). Catalysed by 2-isopropylmalate synthase: PFL_4123, leuA (PFL_4946).
(2) alpha-Isopropylmalate => (2R,3S)-3-Isopropylmalate. alpha-Isopropylmalate <=> 2-Isopropylmaleate + H2O (R03968, EC 4.2.1.33). Catalysed by 3-isopropylmalate/(R)-2-methylmalate dehydratase large subunit: leuC (PFL_2063); 3-isopropylmalate/(R)-2-methylmalate dehydratase small subunit: leuD (PFL_2064). Then: (2R,3S)-3-Isopropylmalate <=> 2-Isopropylmaleate + H2O (R04001, EC 4.2.1.33). Catalysed by 3-isopropylmalate/(R)-2-methylmalate dehydratase large subunit: leuC; 3-isopropylmalate/(R)-2-methylmalate dehydratase small subunit: leuD.
(3) (2R,3S)-3-Isopropylmalate => 4-Methyl-2-oxopentanoate. (2R,3S)-3-Isopropylmalate + NAD+ <=> (2S)-2-Isopropyl-3-oxosuccinate + NADH + H+ (R04426, EC 1.1.1.85). Catalysed by 3-isopropylmalate dehydrogenase: leuB (PFL_2066). Then: 4-Methyl-2-oxopentanoate + CO2 <=> (2S)-2-Isopropyl-3-oxosuccinate (R01652). Non-enzymatic.

Reaction sequence 5 (genes listed for only part of it):
(1) L-Aspartate => 4-Phospho-L-aspartate. ATP + L-Aspartate <=> ADP + 4-Phospho-L-aspartate (R00480, EC 2.7.2.4). Catalysed by aspartate kinase: lysC (PFL_4505).
(2) 4-Phospho-L-aspartate => L-Aspartate 4-semialdehyde. L-Aspartate 4-semialdehyde + Orthophosphate + NADP+ <=> 4-Phospho-L-aspartate + NADPH + H+ (R02291, EC 1.2.1.11). Catalysed by aspartate-semialdehyde dehydrogenase: asd (PFL_2067).
(3) L-Aspartate 4-semialdehyde => L-2,4-Diaminobutanoate. L-Glutamate + L-Aspartate 4-semialdehyde <=> 2-Oxoglutarate + L-2,4-Diaminobutanoate (R06977, EC 2.6.1.76). Catalysed by diaminobutyrate-2-oxoglutarate transaminase: pvdH (PFL_4179), ectB (PFL_4988).
(4) L-2,4-Diaminobutanoate => N(gamma)-Acetyldiaminobutyrate. Reaction R06978. No gene is listed for this step.
(5) N(gamma)-Acetyldiaminobutyrate => Ectoine. Reaction R06979. No gene is listed for this step.

Reaction sequence 6 (genes listed for only part of it):
(1) Pyruvate => (R)-2-Methylmalate. Reaction R07399. No gene is listed for this step.
(2) (R)-2-Methylmalate => 2-Methylmaleate. (R)-2-Methylmalate <=> 2-Methylmaleate + H2O (R03896, EC 4.2.1.35). Catalysed by 3-isopropylmalate/(R)-2-methylmalate dehydratase large subunit: leuC; 3-isopropylmalate/(R)-2-methylmalate dehydratase small subunit: leuD.
(3) 2-Methylmaleate => D-erythro-3-Methylmalate. 2-Methylmaleate + H2O <=> D-erythro-3-Methylmalate (R03898, EC 4.2.1.35). Catalysed by 3-isopropylmalate/(R)-2-methylmalate dehydratase large subunit: leuC; 3-isopropylmalate/(R)-2-methylmalate dehydratase small subunit: leuD.
(4) D-erythro-3-Methylmalate => 2-Oxobutanoate. 2-Oxobutanoate + CO2 + NADH + H+ <=> D-erythro-3-Methylmalate + NAD+ (R00994, EC 1.1.1.85). Catalysed by 3-isopropylmalate dehydrogenase: leuB.

Further reactions:
2-Oxoglutarate <=> L-Glutamate. L-Alanine + 2-Oxoglutarate <=> Pyruvate + L-Glutamate (R00258, EC 2.6.1.2). Catalysed by alanine-synthesizing transaminase: PFL_4247.
Links 2-Oxoglutarate + L-Phenylalanine and L-Glutamate + Phenylpyruvate. L-Phenylalanine + 2-Oxoglutarate <=> Phenylpyruvate + L-Glutamate (R00694, EC 2.6.1.1). Catalysed by aspartate aminotransferase: PFL_2138; aspartate aminotransferase: PFL_1609.
Links 2-Oxoglutarate + L-Tyrosine and L-Glutamate + 3-(4-Hydroxyphenyl)pyruvate. L-Tyrosine + 2-Oxoglutarate <=> 3-(4-Hydroxyphenyl)pyruvate + L-Glutamate (R00734, EC 2.6.1.1). Catalysed by aspartate aminotransferase: PFL_2138; aspartate aminotransferase: PFL_1609.
2-Oxoglutarate => Succinyl-CoA. 2-Oxoglutarate + CoA + NAD+ <=> Succinyl-CoA + CO2 + NADH + H+ (R08549, EC 1.2.1.105). Catalysed by 2-oxoglutarate dehydrogenase E1 component: sucA (PFL_1718); dihydrolipoyl dehydrogenase: lpdA_2 (PFL_0268), lpdA_1 (PFL_1720), bkdC (PFL_2531); 2-oxoglutarate dehydrogenase E2 component (dihydrolipoamide succinyltransferase): sucB (PFL_1719).
2-Oxoadipate => Glutaryl-CoA. 2-Oxoadipate + CoA + NAD+ <=> Glutaryl-CoA + CO2 + NADH + H+ (R01933, EC 1.2.1.-). Catalysed by dihydrolipoyl dehydrogenase: lpdA_2, lpdA_1, bkdC; 2-oxoglutarate dehydrogenase E2 component (dihydrolipoamide succinyltransferase): sucB.
2-Oxoadipate <=> L-2-Aminoadipate. L-2-Aminoadipate + 2-Oxoglutarate <=> 2-Oxoadipate + L-Glutamate (R01939, EC 2.6.1.39). Catalysed by 2-aminoadipate transaminase: PFL_4362.
Pyruvate => Acetyl-CoA. Pyruvate + CoA + NAD+ <=> Acetyl-CoA + CO2 + NADH + H+ (R00209, EC 1.2.1.104). Catalysed by pyruvate dehydrogenase E1 component: aceE_2 (PFL_0509), aceE_1 (PFL_3977); dihydrolipoyl dehydrogenase: lpdA_2, lpdA_1, bkdC; pyruvate dehydrogenase E2 component (dihydrolipoyllysine-residue acetyltransferase): aceF (PFL_0508), acoC (PFL_2172).
3-Methyl-2-oxobutanoic acid => 2-Methylpropanoyl-CoA. 3-Methyl-2-oxobutanoic acid + CoA + NAD+ <=> 2-Methylpropanoyl-CoA + CO2 + NADH + H+ (R01210, EC 1.2.1.25). Catalysed by 2-oxoisovalerate dehydrogenase E1 component subunit alpha: bkdA1 (PFL_2534); 2-oxoisovalerate dehydrogenase E1 component subunit beta: bkdA2 (PFL_2533); dihydrolipoyl dehydrogenase: lpdA_2, lpdA_1, bkdC; 2-oxoisovalerate dehydrogenase E2 component (dihydrolipoyl transacylase): bkdB (PFL_2532).
2-Oxobutanoate <=> (S)-2-Aminobutanoate. (S)-2-Aminobutanoate + 2-Oxoglutarate <=> 2-Oxobutanoate + L-Glutamate (R10991, EC 2.6.1.42). Catalysed by branched-chain amino acid aminotransferase: ilvE.
(S)-3-Methyl-2-oxopentanoic acid => (S)-2-Methylbutanoyl-CoA. (S)-3-Methyl-2-oxopentanoic acid + CoA + NAD+ <=> (S)-2-Methylbutanoyl-CoA + CO2 + NADH + H+ (R03171, EC 1.2.1.25). Catalysed by 2-oxoisovalerate dehydrogenase E1 component subunit alpha: bkdA1; 2-oxoisovalerate dehydrogenase E1 component subunit beta: bkdA2; dihydrolipoyl dehydrogenase: lpdA_2, lpdA_1, bkdC; 2-oxoisovalerate dehydrogenase E2 component (dihydrolipoyl transacylase): bkdB.
Oxaloacetate <=> L-Aspartate. L-Aspartate + 2-Oxoglutarate <=> Oxaloacetate + L-Glutamate (R00355, EC 2.6.1.1). Catalysed by aspartate aminotransferase: PFL_2138; aspartate aminotransferase: PFL_1609.
alpha-Isopropylmalate => (2R,3S)-3-Isopropylmalate. (2R,3S)-3-Isopropylmalate <=> alpha-Isopropylmalate (R10170, EC 4.2.1.33). Catalysed by 3-isopropylmalate/(R)-2-methylmalate dehydratase large subunit: leuC; 3-isopropylmalate/(R)-2-methylmalate dehydratase small subunit: leuD.
(2R,3S)-3-Isopropylmalate => 4-Methyl-2-oxopentanoate. (2R,3S)-3-Isopropylmalate + NAD+ <=> 4-Methyl-2-oxopentanoate + CO2 + NADH + H+ (R10052, EC 1.1.1.85). Catalysed by 3-isopropylmalate dehydrogenase: leuB.
4-Methyl-2-oxopentanoate <=> L-Leucine. L-Leucine + 2-Oxoglutarate <=> 4-Methyl-2-oxopentanoate + L-Glutamate (R01090, EC 2.6.1.42). Catalysed by branched-chain amino acid aminotransferase: ilvE.
4-Methyl-2-oxopentanoate => 3-Methylbutanoyl-CoA. 4-Methyl-2-oxopentanoate + CoA + NAD+ <=> 3-Methylbutanoyl-CoA + CO2 + NADH + H+ (R01651, EC 1.2.1.25). Catalysed by 2-oxoisovalerate dehydrogenase E1 component subunit alpha: bkdA1; 2-oxoisovalerate dehydrogenase E1 component subunit beta: bkdA2; dihydrolipoyl dehydrogenase: lpdA_2, lpdA_1, bkdC; 2-oxoisovalerate dehydrogenase E2 component (dihydrolipoyl transacylase): bkdB.
L-Alanine <=> Pyruvate. L-Alanine + Glyoxylate <=> Pyruvate + Glycine (R00369, EC 2.6.1.-). Catalysed by 2-aminoadipate transaminase: PFL_4362.
2-(2'-Methylthio)ethylmalic acid <=> 3-(2'-Methylthio)ethylmalic acid (R08620, EC 4.2.1.170). Catalysed by 3-isopropylmalate/(R)-2-methylmalate dehydratase large subunit: leuC.
Links 2-Oxo-5-methylthiopentanoic acid and Homomethionine. 2-Oxo-5-methylthiopentanoic acid + L-Amino acid <=> Homomethionine + 2-Oxo acid (R08622, EC 2.6.1.-). Catalysed by branched-chain amino acid aminotransferase: ilvE.
2-(3'-Methylthio)propylmalic acid <=> 3-(3'-Methylthio)propylmalic acid (R08624, EC 4.2.1.170). Catalysed by 3-isopropylmalate/(R)-2-methylmalate dehydratase large subunit: leuC.
Links 2-Oxo-6-methylthiohexanoic acid and Dihomomethionine. 2-Oxo-6-methylthiohexanoic acid + L-Amino acid <=> Dihomomethionine + 2-Oxo acid (R08626, EC 2.6.1.-). Catalysed by branched-chain amino acid aminotransferase: ilvE.
2-(4'-Methylthio)butylmalic acid <=> 3-(4'-Methylthio)butylmalic acid (R08628, EC 4.2.1.170). Catalysed by 3-isopropylmalate/(R)-2-methylmalate dehydratase large subunit: leuC.
2-(5'-Methylthio)pentylmalic acid <=> 3-(5'-Methylthio)pentylmalic acid (R08634, EC 4.2.1.170). Catalysed by 3-isopropylmalate/(R)-2-methylmalate dehydratase large subunit: leuC.
2-(6'-Methylthio)hexylmalic acid <=> 3-(6'-Methylthio)hexylmalic acid (R08641, EC 4.2.1.170). Catalysed by 3-isopropylmalate/(R)-2-methylmalate dehydratase large subunit: leuC.
2-(7'-Methylthio)heptylmalic acid <=> 3-(7'-Methylthio)heptylmalic acid (R08645, EC 4.2.1.170). Catalysed by 3-isopropylmalate/(R)-2-methylmalate dehydratase large subunit: leuC.

The pathway described above: 2-Oxocarboxylic acid metabolism - Pseudomonas protegens Pf-5
KEGG pathway pfl01210
Class: Pathway map

2-Oxocarboxylic acids, also called 2-oxo acids and alpha-keto acids, are the most elementary set of metabolites that includes pyruvate (2-oxopropanoate), 2-oxobutanoate, oxaloacetate (2-oxosuccinate) and 2-oxoglutarate. This diagram illustrates the architecture of chain extension and modification reaction modules for 2-oxocarboxylic acids. The chain extension module RM001 is a tricarboxylic pathway where acetyl-CoA derived carbon is used to extend the chain length by one. The chain modification modules RM002 (including RM032) and RM033, together with a reductive amination step (RC00006 or RC00036), generate basic and branched-chain amino acids, respectively. The modification module RM030 is used in the biosynthesis of glucosinolates, a class of plant secondary metabolites, for conversion to oxime followed by addition of thio-glucose moiety. Furthermore, the chain extension from 2-oxoadipate to 2-oxosuberate is followed by coenzyme B biosynthesis in methonogenic archaea.

Modules complete in this genome:
Valine/isoleucine biosynthesis, pyruvate => valine / 2-oxobutanoate => isoleucine (M00019)
Ornithine biosynthesis, glutamate => ornithine (M00028)
Citrate cycle, first carbon oxidation, oxaloacetate => 2-oxoglutarate (M00010)
Citrate cycle, second carbon oxidation, 2-oxoglutarate => oxaloacetate (M00011)
Leucine biosynthesis, 2-oxoisovalerate => 2-oxoisocaproate (M00432)
Pyruvate oxidation, pyruvate => acetyl-CoA (M00307)
